Peroxisome - Cellulomonas sp. JZ18
KEGG pathway cej04146
Organism: Cellulomonas sp. JZ18 (Prokaryotes > Bacteria > Actinomycetota > Cellulomonas)
Genes are placed on KEGG's reference pathway by orthology. The organism may not use every step.
Only part of this genome's gene assignments is listed here.
Class: Cellular Processes > Transport and catabolism

[Genes]
- GC089_03085: acyl-CoA dehydrogenase [K00232; EC 1.3.3.6]
- GC089_07665: AMP-binding protein [K01897; EC 6.2.1.3]
- GC089_11505: AMP-binding protein [K01897; EC 6.2.1.3]
- GC089_12655: AMP-binding protein [K01897; EC 6.2.1.3]
- nudC (GC089_05415): NAD+ diphosphatase [K03426; EC 3.6.1.22]
- GC089_08545: catalase [K03781; EC 1.11.1.6]
